One subsystem of KBase model GCF_000067205.1, a genome-scale metabolic model of Bordetella petrii: 15 reactions and 19 genes.
The model file names no subsystems; reactions are grouped by the subsystem or pathway that their identifiers have in BiGG, VMH, KEGG or MetaCyc, so a group may be only a fragment of its pathway.

1. L-Tyrosine:2-oxoglutarate aminotransferase, EC 2.6.1.1, 2.6.1.5, 2.6.1.57
   2-Oxoglutarate + L-Tyrosine <-> L-Glutamate + p-hydroxyphenylpyruvate  (cytosol)
   Genes: (BPET_RS22575 and BPET_RS16935 and BPET_RS10375 and BPET_RS14800 and BPET_RS19290 and BPET_RS01200 and BPET_RS25200) or BPET_RS14085 or (BPET_RS09585 and BPET_RS00685 and BPET_RS10270)

2. 4-Hydroxyphenylpyruvate:oxygen oxidoreductase (hydroxylating,decarboxylating), EC 1.13.11.27
   O2 + p-hydroxyphenylpyruvate <-> CO2 + Homogentisate  (cytosol)
   Genes: BPET_RS03415

3. chorismate pyruvate-lyase (4-hydroxybenzoate-forming), EC 4.1.3.40
   Chorismate -> Pyruvate + 4-Hydroxybenzoate  (cytosol)
   Genes: BPET_RS15355

4. solanesyl-diphosphate:4-hydroxybenzoate nonaprenyltransferase, EC 2.5.1.39
   4-Hydroxybenzoate + Solanesyl diphosphate <-> PPi + H+ + Nonaprenyl-4-hydroxybenzoate  (cytosol)
   Genes: BPET_RS24590

5. all-trans-octaprenyl-diphosphate:4-hydroxybenzoate 3-octaprenyltransferase, EC 2.5.1.-, 2.5.1.39
   4-Hydroxybenzoate + Farnesylfarnesylgeraniol -> PPi + H+ + 3-Octaprenyl-4-hydroxybenzoate  (cytosol)
   Genes: BPET_RS24590

6. 3-octaprenyl-4-hydroxybenzoate carboxy-lyase, EC 4.1.1.-
   H+ + 3-Octaprenyl-4-hydroxybenzoate -> CO2 + 2-Octaprenylphenol  (cytosol)
   Genes: BPET_RS18445 or BPET_RS23015

7. rxn03394, EC 1.14.13.-
   NADPH + O2 + H+ + 2-Octaprenylphenol -> H2O + NADP + 2-Octaprenyl-6-hydroxyphenol  (cytosol)
   Genes: BPET_RS02425

8. S-adenosyl-L-methionine:3-(all-trans-octaprenyl)benzene-1,2-diol 2-O-methyltransferase, EC 2.1.1.222
   S-Adenosyl-L-methionine + 2-Octaprenyl-6-hydroxyphenol <-> S-Adenosyl-homocysteine + H+ + 2-Octaprenyl-6-methoxyphenol  (cytosol)
   Genes: BPET_RS09560

9. 3-demethylubiquinone-9 3-o-methyltransferase, EC 2.1.1.64
   S-Adenosyl-L-methionine + 2-Octaprenyl-3-methyl-5-hydroxy-6-methoxy-1,4-benzoquinone <-> S-Adenosyl-homocysteine + H+ + Ubiquinone-8  (cytosol)
   Genes: BPET_RS09560

10. rxn03397_c0, EC 2.1.1.201
   S-Adenosyl-L-methionine + 2-Octaprenyl-6-methoxy-1,4-benzoquinone -> S-Adenosyl-homocysteine + H+ + 2-Octaprenyl-3-methyl-6-methoxy-1,4-benzoquinone  (cytosol)

11. 2-Octaprenyl-3-methyl-6-methoxy-1,4-benzoquinone ,NADPH2:oxygen oxidoreductase, EC 1.14.13.-
   NADPH + O2 + H+ + 2-Octaprenyl-3-methyl-6-methoxy-1,4-benzoquinone -> H2O + NADP + 2-Octaprenyl-3-methyl-5-hydroxy-6-methoxy-1,4-benzoquinone  (cytosol)
   Genes: BPET_RS01620

12. Chorismate hydroxymutase, EC 5.4.4.2, 5.4.99.6
   Chorismate -> Isochorismate  (cytosol)

13. (1R,6R)-6-hydroxy-2-succinylcyclohexa-2,4-diene-1-carboxylate hydrolyase (2-succinylbenzoate-forming), EC 4.2.1.113
   SHCHC -> H2O + Succinylbenzoate  (cytosol)

14. O-Succinylbenzoate:CoA ligase (AMP-forming), EC 6.2.1.26
   ATP + CoA + Succinylbenzoate -> PPi + AMP + H+ + Succinylbenzoyl-CoA  (cytosol)

15. O-Succinylbenzoyl-CoA 1,4-dihydroxy-2-naphthoate-lyase, EC 4.1.3.36
   Succinylbenzoyl-CoA -> CoA + 1-4-Dihydroxy-2-naphthoate  (cytosol)

Genes: BPET_RS09560, BPET_RS24590, BPET_RS22575, BPET_RS16935, BPET_RS10375, BPET_RS14800, BPET_RS19290, BPET_RS01200, BPET_RS25200, BPET_RS14085, BPET_RS09585, BPET_RS00685, BPET_RS10270, BPET_RS15355, BPET_RS01620, BPET_RS03415, BPET_RS18445, BPET_RS23015, BPET_RS02425

Subsystem: Ubiquinone and other terpenoid-quinone biosynthesis